# Purine metabolism - Marinobacter sp. Arc7-DN-1
KEGG pathway mara00230
Organism: Marinobacter sp. Arc7-DN-1 (Prokaryotes > Bacteria > other Gammaproteobacteria > Marinobacter)
Projected from a reference pathway through KEGG orthologs, so not all of it need apply to this organism.
Class: Metabolism > Nucleotide metabolism

De novo purine biosynthesis, PRPP + glutamine => IMP (module M00048, complete in this genome):
Step 1: 5-Phospho-alpha-D-ribose 1-diphosphate + L-Glutamine => 5-Phosphoribosylamine. 5-Phosphoribosylamine + Diphosphate + L-Glutamate <=> L-Glutamine + 5-Phospho-alpha-D-ribose 1-diphosphate + H2O (R01072, EC 2.4.2.14). Catalysed by amidophosphoribosyltransferase: D0851_02610.
Step 2: 5-Phosphoribosylamine => 5'-Phosphoribosylglycinamide. ATP + 5-Phosphoribosylamine + Glycine <=> ADP + Orthophosphate + 5'-Phosphoribosylglycinamide (R04144, EC 6.3.4.13). Catalysed by phosphoribosylamine---glycine ligase: D0851_10160.
Step 3: 5'-Phosphoribosylglycinamide => 5'-Phosphoribosyl-N-formylglycinamide. 10-Formyltetrahydrofolate + 5'-Phosphoribosylglycinamide <=> Tetrahydrofolate + 5'-Phosphoribosyl-N-formylglycinamide (R04325, EC 2.1.2.2). Catalysed by phosphoribosylglycinamide formyltransferase 1: D0851_19925. Alternatively: Formate + ATP + 5'-Phosphoribosylglycinamide <=> ADP + Orthophosphate + 5'-Phosphoribosyl-N-formylglycinamide (R06974, EC 6.3.1.21). Catalysed by phosphoribosylglycinamide formyltransferase 2: D0851_19645.
Step 4: 5'-Phosphoribosyl-N-formylglycinamide => 2-(Formamido)-N1-(5'-phosphoribosyl)acetamidine. ATP + 5'-Phosphoribosyl-N-formylglycinamide + L-Glutamine + H2O <=> ADP + Orthophosphate + 2-(Formamido)-N1-(5'-phosphoribosyl)acetamidine + L-Glutamate (R04463, EC 6.3.5.3). Catalysed by phosphoribosylformylglycinamidine synthase: D0851_19590.
Step 5: 2-(Formamido)-N1-(5'-phosphoribosyl)acetamidine => Aminoimidazole ribotide. ATP + 2-(Formamido)-N1-(5'-phosphoribosyl)acetamidine <=> ADP + Orthophosphate + Aminoimidazole ribotide (R04208, EC 6.3.3.1). Catalysed by phosphoribosylformylglycinamidine cyclo-ligase: D0851_19930.
Step 6: Aminoimidazole ribotide => 5-Carboxyamino-1-(5-phospho-D-ribosyl)imidazole. ATP + Aminoimidazole ribotide + HCO3- <=> ADP + Orthophosphate + 5-Carboxyamino-1-(5-phospho-D-ribosyl)imidazole (R07404, EC 6.3.4.18). Catalysed by 5-(carboxyamino)imidazole ribonucleotide synthase: D0851_05070.
Step 7: 5-Carboxyamino-1-(5-phospho-D-ribosyl)imidazole <=> 1-(5-Phospho-D-ribosyl)-5-amino-4-imidazolecarboxylate (R07405, EC 5.4.99.18). Catalysed by 5-(carboxyamino)imidazole ribonucleotide mutase: purE (D0851_05065).
Step 8: 1-(5-Phospho-D-ribosyl)-5-amino-4-imidazolecarboxylate <=> 1-(5'-Phosphoribosyl)-5-amino-4-(N-succinocarboxamide)-imidazole. ATP + 1-(5-Phospho-D-ribosyl)-5-amino-4-imidazolecarboxylate + L-Aspartate <=> ADP + Orthophosphate + 1-(5'-Phosphoribosyl)-5-amino-4-(N-succinocarboxamide)-imidazole (R04591, EC 6.3.2.6). Catalysed by phosphoribosylaminoimidazole-succinocarboxamide synthase: D0851_03350.
Step 9: 1-(5'-Phosphoribosyl)-5-amino-4-(N-succinocarboxamide)-imidazole <=> 1-(5'-Phosphoribosyl)-5-amino-4-imidazolecarboxamide. 1-(5'-Phosphoribosyl)-5-amino-4-(N-succinocarboxamide)-imidazole <=> Fumarate + 1-(5'-Phosphoribosyl)-5-amino-4-imidazolecarboxamide (R04559, EC 4.3.2.2). Catalysed by adenylosuccinate lyase: D0851_03720.
Step 10: 1-(5'-Phosphoribosyl)-5-amino-4-imidazolecarboxamide => 1-(5'-Phosphoribosyl)-5-formamido-4-imidazolecarboxamide. 10-Formyltetrahydrofolate + 1-(5'-Phosphoribosyl)-5-amino-4-imidazolecarboxamide <=> Tetrahydrofolate + 1-(5'-Phosphoribosyl)-5-formamido-4-imidazolecarboxamide (R04560, EC 2.1.2.3). Catalysed by phosphoribosylaminoimidazolecarboxamide formyltransferase / IMP cyclohydrolase: purH (D0851_10155).
Step 11: 1-(5'-Phosphoribosyl)-5-formamido-4-imidazolecarboxamide <=> IMP. IMP + H2O <=> 1-(5'-Phosphoribosyl)-5-formamido-4-imidazolecarboxamide (R01127, EC 3.5.4.10). Catalysed by phosphoribosylaminoimidazolecarboxamide formyltransferase / IMP cyclohydrolase: purH.

Guanine ribonucleotide biosynthesis, IMP => GDP,GTP (module M00050, complete in this genome):
Step 1: IMP => Xanthosine 5'-phosphate. IMP + NAD+ + H2O <=> Xanthosine 5'-phosphate + NADH + H+ (R01130, EC 1.1.1.205). Catalysed by IMP dehydrogenase: D0851_03545.
Step 2: Xanthosine 5'-phosphate => GMP. ATP + Xanthosine 5'-phosphate + Ammonia <=> AMP + Diphosphate + GMP (R01230, EC 6.3.5.2). Catalysed by GMP synthase (glutamine-hydrolysing): D0851_03540, D0851_18145. Alternatively: ATP + Xanthosine 5'-phosphate + L-Glutamine + H2O <=> AMP + Diphosphate + GMP + L-Glutamate (R01231, EC 6.3.5.2). Catalysed by GMP synthase (glutamine-hydrolysing): D0851_03540, D0851_18145.
Step 3: GMP <=> GDP. ATP + GMP <=> ADP + GDP (R00332, EC 2.7.4.8). Catalysed by guanylate kinase: D0851_15205.
Step 4: GDP <=> GTP. ATP + GDP <=> ADP + GTP (R00330, EC 2.7.4.6). Catalysed by nucleoside-diphosphate kinase: D0851_00790.

Adenine ribonucleotide biosynthesis, IMP => ADP,ATP (module M00049, complete in this genome):
Step 1: IMP => N6-(1,2-Dicarboxyethyl)-AMP. GTP + IMP + L-Aspartate <=> GDP + Orthophosphate + N6-(1,2-Dicarboxyethyl)-AMP (R01135, EC 6.3.4.4). Catalysed by adenylosuccinate synthase: D0851_06045.
Step 2: N6-(1,2-Dicarboxyethyl)-AMP => AMP. N6-(1,2-Dicarboxyethyl)-AMP <=> Fumarate + AMP (R01083, EC 4.3.2.2). Catalysed by adenylosuccinate lyase: D0851_03720.
Step 3: AMP <=> ADP. ATP + AMP <=> 2 ADP (R00127, EC 2.7.4.3). Catalysed by adenylate kinase: D0851_17750.
Step 4: ADP <=> ATP. ATP + NDP <=> ADP + Nucleoside triphosphate (R00331, EC 2.7.4.6). Catalysed by nucleoside-diphosphate kinase: D0851_00790.

Deoxyribonucleotide biosynthesis, ADP/GDP/CDP/UDP => dATP/dGTP/dCTP/dUTP (module M00053, complete in this genome):
Step 1: ADP => dADP. dADP + Thioredoxin disulfide + H2O <=> Thioredoxin + ADP (R02017, EC 1.17.4.1). Catalysed by ribonucleoside-diphosphate reductase alpha chain: D0851_00585, D0851_12690; ribonucleoside-diphosphate reductase beta chain: D0851_12695.
Step 2: dADP <=> dATP. ATP + dADP <=> ADP + dATP (R01137, EC 2.7.4.6). Catalysed by nucleoside-diphosphate kinase: D0851_00790.
Step 3: New starting compound: GDP => dGDP. dGDP + Thioredoxin disulfide + H2O <=> GDP + Thioredoxin (R02019, EC 1.17.4.1). Catalysed by ribonucleoside-diphosphate reductase alpha chain: D0851_00585, D0851_12690; ribonucleoside-diphosphate reductase beta chain: D0851_12695.
Step 4: dGDP <=> dGTP. ATP + dGDP <=> ADP + dGTP (R01857, EC 2.7.4.6). Catalysed by nucleoside-diphosphate kinase: D0851_00790.
Step 5: New starting compound: CDP => dCDP. dCDP + Thioredoxin disulfide + H2O <=> Thioredoxin + CDP (R02024, EC 1.17.4.1). Catalysed by ribonucleoside-diphosphate reductase alpha chain: D0851_00585, D0851_12690; ribonucleoside-diphosphate reductase beta chain: D0851_12695.
Step 6: dCDP => dCTP. ATP + dCDP <=> ADP + dCTP (R02326, EC 2.7.4.6). Catalysed by nucleoside-diphosphate kinase: D0851_00790.
Step 7: New starting compound: UDP => dUDP. dUDP + Thioredoxin disulfide + H2O <=> Thioredoxin + UDP (R02018, EC 1.17.4.1). Catalysed by ribonucleoside-diphosphate reductase alpha chain: D0851_00585, D0851_12690; ribonucleoside-diphosphate reductase beta chain: D0851_12695.
Step 8: dUDP => dUTP. ATP + dUDP <=> ADP + dUTP (R02331, EC 2.7.4.6). Catalysed by nucleoside-diphosphate kinase: D0851_00790.

Adenine ribonucleotide degradation, AMP => Urate (module M00958, partly present):
Step 1: AMP => IMP. Reaction R00181. No gene is listed for this step.
Step 2: IMP => Inosine. IMP + H2O <=> Inosine + Orthophosphate (R01126, EC 3.1.3.5, 3.1.3.-). Catalysed by 5'/3'-nucleotidase: surE (D0851_19830); GMP/IMP 5'-nucleotidase: D0851_13315.
Step 3: From the substrate of step 1: AMP => Adenosine. AMP + H2O <=> Adenosine + Orthophosphate (R00183, EC 3.1.3.5). Catalysed by 5'/3'-nucleotidase: surE.
Step 4: Adenosine => Inosine. Adenosine + H2O <=> Inosine + Ammonia (R01560, EC 3.5.4.4). Catalysed by purine-nucleoside/S-methyl-5'-thioadenosine phosphorylase / adenosine deaminase: pgeF (D0851_16430).
Step 5: Inosine <=> Hypoxanthine. Inosine + Orthophosphate <=> Hypoxanthine + alpha-D-Ribose 1-phosphate (R01863, EC 2.4.2.1). Catalysed by purine-nucleoside/S-methyl-5'-thioadenosine phosphorylase / adenosine deaminase: pgeF; purine/pyrimidine-nucleoside phosphorylase: D0851_06440.
Step 6: Hypoxanthine => Xanthine. Reaction R01768 or R01769. No gene is listed for this step.
Step 7: Xanthine => Urate. Reaction R02103 or R02107. No gene is listed for this step.

Guanine ribonucleotide degradation, GMP => Urate (module M00959, partly present):
Step 1: GMP => Guanosine. GMP + H2O <=> Guanosine + Orthophosphate (R01227, EC 3.1.3.5, 3.1.3.-). Catalysed by 5'/3'-nucleotidase: surE; GMP/IMP 5'-nucleotidase: D0851_13315.
Step 2: Guanosine <=> Guanine. Guanosine + Orthophosphate <=> Guanine + alpha-D-Ribose 1-phosphate (R02147, EC 2.4.2.1). Catalysed by purine-nucleoside/S-methyl-5'-thioadenosine phosphorylase / adenosine deaminase: pgeF; purine/pyrimidine-nucleoside phosphorylase: D0851_06440.
Step 3: Guanine => Xanthine. Reaction R01676. No gene is listed for this step.
Step 4: Xanthine => Urate. Reaction R02103 or R02107. No gene is listed for this step.

Further reactions:
- D-Ribose 5-phosphate => 5-Phospho-alpha-D-ribose 1-diphosphate. ATP + D-Ribose 5-phosphate <=> AMP + 5-Phospho-alpha-D-ribose 1-diphosphate (R01049, EC 2.7.6.1). Catalysed by ribose-phosphate pyrophosphokinase: D0851_17285.
- 1-(5'-Phosphoribosyl)-5-amino-4-imidazolecarboxamide <=> 5-Amino-4-imidazolecarboxyamide. 1-(5'-Phosphoribosyl)-5-amino-4-imidazolecarboxamide + Diphosphate <=> 5-Amino-4-imidazolecarboxyamide + 5-Phospho-alpha-D-ribose 1-diphosphate (R04378, EC 2.4.2.7). Catalysed by adenine phosphoribosyltransferase: D0851_06280.
- AMP => Adenine. AMP + H2O <=> Adenine + D-Ribose 5-phosphate (R00182, EC 3.2.2.4). Catalysed by pyrimidine/purine-5'-nucleotide nucleosidase: D0851_11065.
- Hypoxanthine => IMP. IMP + Diphosphate <=> Hypoxanthine + 5-Phospho-alpha-D-ribose 1-diphosphate (R01132, EC 2.4.2.8). Catalysed by hypoxanthine phosphoribosyltransferase: D0851_10755.
- dAMP <=> dADP. ATP + dAMP <=> ADP + dADP (R01547, EC 2.7.4.3). Catalysed by adenylate kinase: D0851_17750.
- dAMP <=> Deoxyadenosine. dAMP + H2O <=> Deoxyadenosine + Orthophosphate (R02088, EC 3.1.3.5, 3.1.3.89). Catalysed by 5'/3'-nucleotidase: surE; 5'-deoxynucleotidase: D0851_11615.
- AMP <=> Adenine. AMP + Diphosphate <=> Adenine + 5-Phospho-alpha-D-ribose 1-diphosphate (R00190, EC 2.4.2.7). Catalysed by adenine phosphoribosyltransferase: D0851_06280.
- Adenosine <=> Adenine. Adenosine + Orthophosphate <=> Adenine + alpha-D-Ribose 1-phosphate (R01561, EC 2.4.2.1). Catalysed by purine-nucleoside/S-methyl-5'-thioadenosine phosphorylase / adenosine deaminase: pgeF; purine/pyrimidine-nucleoside phosphorylase: D0851_06440.
- Xanthine => Xanthosine 5'-phosphate. Xanthosine 5'-phosphate + Diphosphate <=> Xanthine + 5-Phospho-alpha-D-ribose 1-diphosphate (R02142, EC 2.4.2.8). Catalysed by hypoxanthine phosphoribosyltransferase: D0851_10755.
- Xanthosine 5'-phosphate => Xanthosine. Xanthosine 5'-phosphate + H2O <=> Xanthosine + Orthophosphate (R02719, EC 3.1.3.5). Catalysed by 5'/3'-nucleotidase: surE.
- Xanthosine <=> Xanthine. Xanthosine + Orthophosphate <=> Xanthine + alpha-D-Ribose 1-phosphate (R02297, EC 2.4.2.1). Catalysed by purine/pyrimidine-nucleoside phosphorylase: D0851_06440.
- Urea => HCO3- + Ammonia. Urea + 2 H2O <=> HCO3- + 2 Ammonia (R13420, EC 3.5.1.5). Catalysed by urease subunit alpha: ureC (D0851_07730); urease subunit beta: D0851_07735; urease subunit gamma: ureA (D0851_07740).
- Carbamoyl phosphate => HCO3- + Ammonia. ATP + Ammonia + HCO3- <=> ADP + Carbamoyl phosphate + H2O (R00150, EC 2.7.2.2). Catalysed by carbamate kinase: arcC (D0851_13955).
- P1,P4-Bis(5'-adenosyl)tetraphosphate => ADP. P1,P4-Bis(5'-adenosyl)tetraphosphate + H2O <=> 2 ADP (R00125, EC 3.6.1.41). Catalysed by bis(5'-nucleosyl)-tetraphosphatase (symmetrical): D0851_10395.
- ATP => AMP. ATP + H2O <=> AMP + Diphosphate (R00087, EC 3.6.1.9). Catalysed by nucleoside triphosphate diphosphatase: D0851_17725.
- ATP => 3',5'-Cyclic AMP. ATP <=> 3',5'-Cyclic AMP + Diphosphate (R00089, EC 4.6.1.1). Catalysed by adenylate cyclase: D0851_00665; adenylate cyclase, class 1: D0851_14945.
- 3',5'-Cyclic AMP => AMP. 3',5'-Cyclic AMP + H2O <=> AMP (R00191, EC 3.1.4.53). Catalysed by 3',5'-cyclic-AMP phosphodiesterase: D0851_16075.
- ATP => dATP. ATP + Formate <=> dATP + CO2 + H2O (R11634, EC 1.1.98.6). Catalysed by ribonucleoside-triphosphate reductase (formate): D0851_08310.
- Guanine => GMP. GMP + Diphosphate <=> Guanine + 5-Phospho-alpha-D-ribose 1-diphosphate (R01229, EC 2.4.2.8). Catalysed by hypoxanthine phosphoribosyltransferase: D0851_10755.
- dGTP => dGMP. dGTP + H2O <=> dGMP + Diphosphate (R01855, EC 3.6.1.-). Catalysed by XTP/dITP diphosphohydrolase: rdgB (D0851_15100).
- dGMP <=> Deoxyguanosine. dGMP + H2O <=> Deoxyguanosine + Orthophosphate (R01968, EC 3.1.3.5, 3.1.3.89). Catalysed by 5'/3'-nucleotidase: surE; 5'-deoxynucleotidase: D0851_11615.
- dGMP <=> dGDP. ATP + dGMP <=> ADP + dGDP (R02090, EC 2.7.4.8). Catalysed by guanylate kinase: D0851_15205.
- N6-Succino-2-amino-2'-deoxyadenylate => dZMP. N6-Succino-2-amino-2'-deoxyadenylate <=> dZMP + Fumarate (R12851, EC 4.3.2.2). Catalysed by adenylosuccinate lyase: D0851_03720.
- dZMP => dZDP. dZMP + ATP <=> dZDP + ADP (R12852, EC 2.7.4.8). Catalysed by guanylate kinase: D0851_15205.
- dZDP => dZTP. dZDP + ATP <=> dZTP + ADP (R12853, EC 2.7.4.6). Catalysed by nucleoside-diphosphate kinase: D0851_00790.
- GTP => GMP. GTP + H2O <=> GMP + Diphosphate (R00426, EC 3.6.1.9). Catalysed by nucleoside triphosphate diphosphatase: D0851_17725.
- GTP => Guanosine 3'-diphosphate 5'-triphosphate. ATP + GTP <=> AMP + Guanosine 3'-diphosphate 5'-triphosphate (R00429, EC 2.7.6.5). Catalysed by GTP pyrophosphokinase: D0851_17720; GTP diphosphokinase / guanosine-3',5'-bis(diphosphate) 3'-diphosphatase: D0851_15215.
- Guanosine 3'-diphosphate 5'-triphosphate <=> Guanosine 3',5'-bis(diphosphate). Guanosine 3'-diphosphate 5'-triphosphate + H2O <=> Guanosine 3',5'-bis(diphosphate) + Orthophosphate (R03409, EC 3.6.1.11, 3.6.1.40). Catalysed by exopolyphosphatase / guanosine-5'-triphosphate,3'-diphosphate pyrophosphatase: ppx (D0851_14820).
- Guanosine 3',5'-bis(diphosphate) <=> GDP. Guanosine 3',5'-bis(diphosphate) + H2O <=> GDP + Diphosphate (R00336, EC 3.1.7.2). Catalysed by GTP diphosphokinase / guanosine-3',5'-bis(diphosphate) 3'-diphosphatase: D0851_15215.
- GTP => 3',5'-Cyclic GMP. GTP <=> 3',5'-Cyclic GMP + Diphosphate (R00434, EC 4.6.1.1). Catalysed by adenylate cyclase: D0851_00665; adenylate cyclase, class 1: D0851_14945.
- GTP => dGTP. GTP + Formate <=> dGTP + CO2 + H2O (R11633, EC 1.1.98.6). Catalysed by ribonucleoside-triphosphate reductase (formate): D0851_08310.
- IDP <=> ITP. ATP + IDP <=> ADP + ITP (R00722, EC 2.7.4.6). Catalysed by nucleoside-diphosphate kinase: D0851_00790.
- ITP => IMP. ITP + H2O <=> IMP + Diphosphate (R00720, EC 3.6.1.66). Catalysed by XTP/dITP diphosphohydrolase: rdgB; nucleoside triphosphate diphosphatase: D0851_17725.
- ADP-ribose => D-Ribose 5-phosphate. ADP-ribose + H2O <=> AMP + D-Ribose 5-phosphate (R01054, EC 3.6.1.13, 3.6.1.-). Catalysed by ADP-ribose diphosphatase: D0851_16065.
- alpha-D-Ribose 1-phosphate <=> D-Ribose 5-phosphate (R01057, EC 5.4.2.2). Catalysed by phosphoglucomutase: D0851_02210; phosphomannomutase / phosphoglucomutase: D0851_10595.
- XTP => Xanthosine 5'-phosphate. XTP + H2O <=> Xanthosine 5'-phosphate + Diphosphate (R02720, EC 3.6.1.66). Catalysed by XTP/dITP diphosphohydrolase: rdgB.
- dIDP <=> dITP. ATP + dIDP <=> ADP + dITP (R03530, EC 2.7.4.6). Catalysed by nucleoside-diphosphate kinase: D0851_00790.
- dITP => 2'-Deoxyinosine 5'-phosphate. dITP + H2O <=> 2'-Deoxyinosine 5'-phosphate + Diphosphate (R03531, EC 3.6.1.66). Catalysed by XTP/dITP diphosphohydrolase: rdgB.
- 3'-AMP => Adenosine. 3'-AMP + H2O <=> Adenosine + Orthophosphate (R01562, EC 3.1.3.6). Catalysed by 5'/3'-nucleotidase: surE.
- Guanosine 3'-phosphate => Guanosine. Guanosine 3'-phosphate + H2O <=> Guanosine + Orthophosphate (R02148, EC 3.1.3.6). Catalysed by 5'/3'-nucleotidase: surE.
- Sulfate => Adenylyl sulfate. ATP + Sulfate <=> Diphosphate + Adenylyl sulfate (R00529, EC 2.7.7.4). Catalysed by sulfate adenylyltransferase subunit 1: cysN (D0851_05335), cysN (D0851_05900); sulfate adenylyltransferase subunit 2: cysD (D0851_05340), cysD (D0851_05895).
- Adenylyl sulfate => 3'-Phosphoadenylyl sulfate. ATP + Adenylyl sulfate <=> ADP + 3'-Phosphoadenylyl sulfate (R00509, EC 2.7.1.25). Catalysed by adenylylsulfate kinase: cysC (D0851_05330).

Modules complete in this genome:
- De novo purine biosynthesis, PRPP + glutamine => IMP (M00048)
- Adenine ribonucleotide biosynthesis, IMP => ADP,ATP (M00049)
- Guanine ribonucleotide biosynthesis, IMP => GDP,GTP (M00050)
- Deoxyribonucleotide biosynthesis, ADP/GDP/CDP/UDP => dATP/dGTP/dCTP/dUTP (M00053)
- PRPP biosynthesis, ribose-5P => PRPP (M00005)
